Path2Models BMID000000141124: Tyrosine metabolism
Organism: Geobacter sp. (strain FRC-32)
4 reactions and 4 genes.
The model assigns no subsystems; reactions are grouped by the KEGG pathway of their KEGG reaction, so a group may be only a fragment of its pathway. Arrows are two-way because the pipeline did not curate directions.

reaction | equation | compartment | EC | gene rule | PMID
3,4-dihydroxyphenylethyleneglycol:NAD+ oxidoreductase | 3,4-dihydroxyphenylethyleneglycol + NAD(+) ⇌ H(+) + NADH(2-) + 3,4-dihydroxymandelaldehyde | intracellular | 1.1.1.1 | Geob_0268 or Geob_2516 | -
L-tyrosine:2-oxoglutarate aminotransferase | 2-oxoglutarate + L-tyrosine zwitterion ⇌ 3-(4-hydroxyphenyl)pyruvate + L-glutamate | intracellular | 2.6.1.1, 2.6.1.5, 2.6.1.57, 2.6.1.9 | Geob_1822 or Geob_0416 | -
L-Tyrosine:oxygen oxidoreductase (deaminating) | H(+) + H2O + dioxygen + L-tyrosine zwitterion ⇌ H(+) + NH4(+) + 3-(4-hydroxyphenyl)pyruvate + hydrogen peroxide | intracellular | 1.4.3.2 | Geob_0416 or Geob_1822 | -
L-tyrosine:pyruvate aminotransferase | pyruvate + L-tyrosine zwitterion ⇌ 3-(4-hydroxyphenyl)pyruvate + L-alanine zwitterion | intracellular | 2.6.1.58 | Geob_0416 or Geob_1822 | -